CHCC6086 (Chrats-Melkonian/mi_cheese): Transport
Organism: an organism or community that the file does not name
114 reactions and 125 genes.
The model file names no subsystems; reactions are grouped by the subsystem or pathway that their identifiers have in BiGG, VMH, KEGG or MetaCyc, so a group may be only a fragment of its pathway.

- H+ [extracellular space] + 2 Hydroxymethyl phenol [extracellular space] ⇌ H+ [cytosol] + 2 Hydroxymethyl phenol [cytosol]. 2  hydroxymethyl phenol transport inout via proton symport, no gene assigned.
- H+ [extracellular space] + 2-Phosphoglycolate [extracellular space] ⇌ 2-Phosphoglycolate [cytosol] + H+ [cytosol]. 2 Phosphoglycolate transport inout via proton symport, no gene assigned.
- L Arabinitol [extracellular space] ⇌ L Arabinitol [cytosol]. L arabinitol transport via passive diffusion, no gene assigned.
- Phosphoenolpyruvate [cytosol] + N-Acetyl-D-glucosamine [extracellular space] → N-Acetyl-D-glucosamine 6-phosphate [cytosol] + Pyruvate [cytosol]. N-Acetyl-D-glucosamine transport via PEP:Pyr PTS, encoded by CHCC6086_ID_2_217 and CHCC6086_ID_2_218.
- ATP [cytosol] + H2O [cytosol] + L-Alanine [extracellular space] → ADP [cytosol] + L-Alanine [cytosol] + H+ [cytosol] + Phosphate [cytosol]. L-alanine transport via ABC system, encoded by CHCC6086_ID_15_83 or (CHCC6086_ID_11_349 and CHCC6086_ID_2_264).
- ATP [cytosol] + H2O [cytosol] + L-Arabinose [extracellular space] → ADP [cytosol] + L-Arabinose [cytosol] + H+ [cytosol] + Phosphate [cytosol]. L-arabinose transport via ABC system (EC 3.6.3.17), encoded by CHCC6086_ID_11_303 and CHCC6086_ID_11_304.
- L-Arabinose [extracellular space] + H+ [extracellular space] ⇌ L-Arabinose [cytosol] + H+ [cytosol]. L-arabinose transport via proton symport, encoded by CHCC6086_ID_19_221.
- Phosphoenolpyruvate [cytosol] + Arbutin [extracellular space] → Arbutin 6-phosphate [cytosol] + Pyruvate [cytosol]. Arbutin transport via PEPPyr PTS, encoded by CHCC6086_ID_11_80 and CHCC6086_ID_2_217 and CHCC6086_ID_2_218.
- ATP [cytosol] + H2O [cytosol] + L-Aspartate [extracellular space] → ADP [cytosol] + L-Aspartate [cytosol] + H+ [cytosol] + Phosphate [cytosol]. L-aspartate transport via ABC system (EC 3.6.3.21), encoded by CHCC6086_ID_1_75.
- Beta-Alanine [extracellular space] + H+ [extracellular space] → Beta-Alanine [cytosol] + H+ [cytosol]. Beta Alanine transport in via proton symport, encoded by CHCC6086_ID_8_100.
- H+ [extracellular space] + R R 2 3 Butanediol [extracellular space] → H+ [cytosol] + R R 2 3 Butanediol [cytosol]. Butanediol transport inout via proton symport, no gene assigned.
- ATP [cytosol] + H2O [cytosol] + Butanesulfonate [extracellular space] → ADP [cytosol] + H+ [cytosol] + Phosphate [cytosol] + Butanesulfonate [cytosol]. Butanesulfonate transport via ABC system, no gene assigned.
- ATP [cytosol] + Calcium [cytosol] + H2O [cytosol] → ADP [cytosol] + H+ [cytosol] + Phosphate [cytosol] + Calcium [extracellular space]. Calcium efflux  via ABC system (EC 3.6.3, 3.6.3.8), encoded by CHCC6086_ID_6_108.
- ATP [cytosol] + Cadmium [cytosol] + H2O [cytosol] → ADP [cytosol] + H+ [cytosol] + Phosphate [cytosol] + Cadmium [extracellular space]. Cadmium transport out via ABC system (EC 3.6.3.46), encoded by CHCC6086_ID_1_82 or CHCC6086_ID_2_240.
- Cadmium [cytosol] + H+ [extracellular space] + Potassium [extracellular space] → H+ [cytosol] + Potassium [cytosol] + Cadmium [extracellular space]. Cadminum transport out via antiport, encoded by CHCC6086_ID_19_119.
- Phosphoenolpyruvate [cytosol] + Cellobiose [extracellular space] → Pyruvate [periplasm] + 6pgg c [cytosol]. Cellobiose transport via PEP:Pyr PTS, encoded by CHCC6086_ID_2_164.
- ATP [cytosol] + H2O [cytosol] + Choline [extracellular space] → ADP [cytosol] + Choline [cytosol] + H+ [cytosol] + Phosphate [cytosol]. Choline transport via ABC system, encoded by CHCC6086_ID_3_54 or (CHCC6086_ID_15_25 and CHCC6086_ID_3_54) or (CHCC6086_ID_23_6 and CHCC6086_ID_23_7).
- ATP [cytosol] + H2O [cytosol] + Co2+ [extracellular space] → ADP [cytosol] + Co2+ [cytosol] + H+ [cytosol] + Phosphate [cytosol]. Cobalt transport via ABC system, encoded by CHCC6086_ID_2_235 or (CHCC6086_ID_15_50 and CHCC6086_ID_15_51) or (CHCC6086_ID_2_17 and CHCC6086_ID_2_18 and CHCC6086_ID_2_19).
- ATP [cytosol] + H2O [cytosol] + L-Carnitine [extracellular space] → ADP [cytosol] + L-Carnitine [cytosol] + H+ [cytosol] + Phosphate [cytosol]. L-carnitine transport via ABC system, encoded by CHCC6086_ID_3_54 or (CHCC6086_ID_15_25 and CHCC6086_ID_3_54) or (CHCC6086_ID_23_6 and CHCC6086_ID_23_7).
- Cytosine [extracellular space] + H+ [extracellular space] → Cytosine [cytosol] + H+ [cytosol]. Cytosine transport in via proton symport, no gene assigned.
- H+ [extracellular space] + Diacetyl [cytosol] → H+ [cytosol] + Diacetyl [extracellular space]. Diacetyl transport out via proton antiport, no gene assigned.
- D-Alanine [extracellular space] + H+ [extracellular space] ⇌ D-Alanine [cytosol] + H+ [cytosol]. D-alanine transport via proton symport, encoded by CHCC6086_ID_15_82.
- Dodecanoate (n-C12:0) [periplasm] + H+ [periplasm] → Dodecanoate (n-C12:0) [cytosol] + H+ [cytosol]. Dodecanoate transport via proton symport, no gene assigned.
- H+ [extracellular space] + Dextrin [extracellular space] → H+ [cytosol] + Dextrin [cytosol]. Dextrin transport in via proton symport, no gene assigned.
- ATP [cytosol] + H2O [cytosol] + Cys-Gly [extracellular space] → ADP [cytosol] + Cys-Gly [cytosol] + H+ [cytosol] + Phosphate [cytosol]. Dipeptide transport via ABC system  cgly, encoded by CHCC6086_ID_15_71 and CHCC6086_ID_15_72 and CHCC6086_ID_15_73 and CHCC6086_ID_15_74.
- H+ [extracellular space] + D-Serine [extracellular space] ⇌ H+ [cytosol] + D-Serine [cytosol]. D-serine transport via proton symport, encoded by CHCC6086_ID_15_82.
- ATP [cytosol] + H2O [cytosol] + Fe2+ [extracellular space] → ADP [cytosol] + Fe2+ [cytosol] + H+ [cytosol] + Phosphate [cytosol]. Iron (II) transport via ABC system, encoded by CHCC6086_ID_19_205 or CHCC6086_ID_2_151 or (CHCC6086_ID_2_150 and CHCC6086_ID_2_151).
- ATP [cytosol] + H2O [cytosol] + Fe3+ [extracellular space] → ADP [cytosol] + Fe3+ [cytosol] + H+ [cytosol] + Phosphate [cytosol]. Iron (III) transport via ABC system (EC 3.6.3.30), encoded by CHCC6086_ID_15_54 or CHCC6086_ID_19_205 or CHCC6086_ID_25_100 or CHCC6086_ID_32_8.
- Formate [extracellular space] + H+ [extracellular space] → Formate [cytosol] + H+ [cytosol]. Formate transport in via proton symport, encoded by CHCC6086_ID_3_51.
- Phosphoenolpyruvate [cytosol] + D-Fructose [extracellular space] → D-Fructose 1-phosphate [cytosol] + Pyruvate [cytosol]. D-fructose transport via PEP:Pyr PTS, encoded by CHCC6086_ID_3_60 or (CHCC6086_ID_19_21 and CHCC6086_ID_2_217 and CHCC6086_ID_2_218) or (CHCC6086_ID_2_217 and CHCC6086_ID_2_218 and CHCC6086_ID_3_60).
- Fumarate [cytosol] + H+ [extracellular space] → H+ [cytosol] + Fumarate [extracellular space]. FUMt3, no gene assigned.
- D-Galacturonate [extracellular space] + H+ [extracellular space] ⇌ D-Galacturonate [cytosol] + H+ [cytosol]. D-galacturonate transport via proton symport, reversible, no gene assigned.
- Phosphoenolpyruvate [cytosol] + D-Glucosamine [extracellular space] → D-Glucosamine 6-phosphate [cytosol] + Pyruvate [cytosol]. D-glucosamine transport via PEP:Pyr PTS, encoded by (CHCC6086_ID_15_150 and CHCC6086_ID_2_217 and CHCC6086_ID_2_218) or (CHCC6086_ID_19_20 and CHCC6086_ID_19_21 and CHCC6086_ID_19_22).
- ATP [cytosol] + H2O [cytosol] + Gamma-butyrobetaine [extracellular space] → ADP [cytosol] + Gamma-butyrobetaine [cytosol] + H+ [cytosol] + Phosphate [cytosol]. Gamma butyrobetaine transport in via ABC system, encoded by CHCC6086_ID_3_54.
- H+ [extracellular space] + D Gluconate [extracellular space] → H+ [cytosol] + D Gluconate [cytosol]. D gluconate transport via proton symport, encoded by CHCC6086_ID_4_36 or CHCC6086_ID_4_37.
- D-Gluconate [extracellular space] + H+ [extracellular space] ⇌ D-Gluconate [cytosol] + H+ [cytosol]. D-gluconate transport via proton symport, reversible, encoded by CHCC6086_ID_4_36 or CHCC6086_ID_4_37.
- Phosphoenolpyruvate [cytosol] + D-Glucose [extracellular space] → D-Glucose 6-phosphate [cytosol] + Pyruvate [cytosol]. D-glucose transport via PEP:Pyr PTS, encoded by CHCC6086_ID_15_150 or (CHCC6086_ID_2_217 and CHCC6086_ID_2_218) or (CHCC6086_ID_19_20 and CHCC6086_ID_19_21 and CHCC6086_ID_19_22).
- ATP [cytosol] + H2O [cytosol] + L-Glutamine [extracellular space] → ADP [cytosol] + L-Glutamine [cytosol] + H+ [cytosol] + Phosphate [cytosol]. L-glutamine transport via ABC system (EC 3.6.3.21), encoded by CHCC6086_ID_15_24 or CHCC6086_ID_8_73 or (CHCC6086_ID_3_81 and CHCC6086_ID_3_82).
- ATP [cytosol] + H2O [cytosol] + L-Glutamate [extracellular space] → ADP [cytosol] + L-Glutamate [cytosol] + H+ [cytosol] + Phosphate [cytosol]. L-glutamate transport via ABC system (EC 3.6.3.21), encoded by CHCC6086_ID_1_75 or (CHCC6086_ID_8_73 and CHCC6086_ID_8_74).
- Glycerol 3-phosphate [extracellular space] + H+ [extracellular space] → Glycerol 3-phosphate [cytosol] + H+ [cytosol]. Glycerol 3 phosphate transport in via proton symport, encoded by CHCC6086_ID_6_214.
- ATP [cytosol] + H2O [cytosol] + Glycine [periplasm] → ADP [cytosol] + Glycine [cytosol] + H+ [cytosol] + Phosphate [cytosol]. Glycine transport via ABC system, encoded by CHCC6086_ID_8_96.
- ATP [cytosol] + H2O [cytosol] + Glycine betaine [extracellular space] → ADP [cytosol] + Glycine betaine [cytosol] + H+ [cytosol] + Phosphate [cytosol]. Glycine betaine transport via ABC system, encoded by CHCC6086_ID_3_54 or (CHCC6086_ID_15_25 and CHCC6086_ID_3_54) or (CHCC6086_ID_19_275 and CHCC6086_ID_19_276) or (CHCC6086_ID_23_6 and CHCC6086_ID_23_7).
- Glycine betaine [extracellular space] + H+ [extracellular space] ⇌ Glycine betaine [cytosol] + H+ [cytosol]. Glycine betaine transport via proton symport, reversible, no gene assigned.
- ATP [cytosol] + H2O [cytosol] + Glycerol 3-phosphate [extracellular space] → ADP [cytosol] + Glycerol 3-phosphate [cytosol] + H+ [cytosol] + Phosphate [cytosol]. Sn-Glycerol 3-phosphate transport via ABC system (EC 3.6.3.20), encoded by CHCC6086_ID_19_232 or CHCC6086_ID_6_41 or (CHCC6086_ID_15_144 and CHCC6086_ID_19_40).
- Phosphate [cytosol] + Glycerol 3-phosphate [extracellular space] → Glycerol 3-phosphate [cytosol] + Phosphate [extracellular space]. Glycerol-3-phosphate : phosphate antiporter, encoded by CHCC6086_ID_6_214.
- Glycerol [extracellular space] → Glycerol [cytosol]. Glycerol transport via uniport (facilitated diffusion), encoded by CHCC6086_ID_11_238.
- H+ [periplasm] + Hexadecanoate (n-C16:0) [periplasm] → H+ [cytosol] + Hexadecanoate (n-C16:0) [cytosol]. Hexadecanoate transport via proton symport, no gene assigned.
- ATP [cytosol] + H2O [cytosol] + L-Histidine [extracellular space] → ADP [cytosol] + H+ [cytosol] + L-Histidine [cytosol] + Phosphate [cytosol]. L-histidine transport via ABC system (EC 3.6.3.21), encoded by CHCC6086_ID_2_332.
- H+ [extracellular space] + L-Histidine [extracellular space] ⇌ H+ [cytosol] + L-Histidine [cytosol]. L histidine reversible transport via proton symport, encoded by CHCC6086_ID_8_100.
- H+ [extracellular space] + 4-Hydroxyphenylacetate [extracellular space] ⇌ H+ [cytosol] + 4-Hydroxyphenylacetate [cytosol]. Ydroxyphenylacetate transport in via proton symporter, no gene assigned.
- H+ [extracellular space] + Hydroquinone [extracellular space] ⇌ H+ [cytosol] + Hydroquinone [cytosol]. Hydroquinone transport inout via proton symport, no gene assigned.
- Indole 3 acetaldehyde [cytosol] ⇌ Indole 3 acetaldehyde [extracellular space]. Indoleacetaldehyde transport  extracellular, no gene assigned.
- ATP [cytosol] + H2O [cytosol] + L-Isoleucine [extracellular space] → ADP [cytosol] + H+ [cytosol] + L-Isoleucine [cytosol] + Phosphate [cytosol]. L-isoleucine transport via ABC system, encoded by CHCC6086_ID_11_349 and CHCC6086_ID_2_264.
- H+ [extracellular space] + L-Isoleucine [extracellular space] ⇌ H+ [cytosol] + L-Isoleucine [cytosol]. L isoleucine reversible transport via proton symport, encoded by CHCC6086_ID_19_113 or CHCC6086_ID_6_101.
- ATP [cytosol] + H2O [cytosol] + Potassium [extracellular space] → ADP [cytosol] + H+ [cytosol] + Potassium [cytosol] + Phosphate [cytosol]. Potassium ABC transporter (EC 3.6.3.12), encoded by CHCC6086_ID_11_140 and CHCC6086_ID_11_141 and CHCC6086_ID_11_142.
- Potassium [extracellular space] → Potassium [cytosol]. Potassium transport via uniport (facilitated diffusion), encoded by CHCC6086_ID_3_165.
- Phosphoenolpyruvate [cytosol] + Lactose [extracellular space] → Pyruvate [cytosol] + Lactose-6-phosphate [cytosol]. Lactose transport via PEP:Pyr PTS, encoded by CHCC6086_ID_21_19 and CHCC6086_ID_21_20.
- ATP [cytosol] + H2O [cytosol] + Lactose [extracellular space] → ADP [cytosol] + H+ [cytosol] + Lactose [cytosol] + Phosphate [cytosol]. Lactose transport via ABC system (import), encoded by CHCC6086_ID_11_304 or CHCC6086_ID_6_41.
- ATP [cytosol] + H2O [cytosol] + L-Leucine [extracellular space] → ADP [cytosol] + H+ [cytosol] + L-Leucine [cytosol] + Phosphate [cytosol]. L-leucine transport via ABC system, encoded by CHCC6086_ID_11_349 and CHCC6086_ID_2_264.
- H+ [extracellular space] + L-Leucine [extracellular space] ⇌ H+ [cytosol] + L-Leucine [cytosol]. L leucine reversible transport via proton symport, encoded by CHCC6086_ID_19_113 or CHCC6086_ID_6_101.
- L-Malate [extracellular space] + Sodium [extracellular space] → L-Malate [cytosol] + Sodium [cytosol]. Namalate symporter, encoded by CHCC6086_ID_27_11.
- ATP [cytosol] + H2O [cytosol] + Maltose [extracellular space] → ADP [cytosol] + H+ [cytosol] + Maltose [cytosol] + Phosphate [cytosol]. Maltose transport via ABC system (EC 3.6.3.19), encoded by CHCC6086_ID_6_42 or (CHCC6086_ID_15_144 and CHCC6086_ID_19_40) or (CHCC6086_ID_19_41 and CHCC6086_ID_19_42) or (CHCC6086_ID_19_40 and CHCC6086_ID_19_41 and CHCC6086_ID_19_42).
- ATP [cytosol] + H2O [cytosol] + Maltoheptaose [extracellular space] → ADP [cytosol] + H+ [cytosol] + Maltoheptaose [cytosol] + Phosphate [cytosol]. MALTHPabc, no gene assigned.
- Phosphoenolpyruvate [cytosol] + Maltose [extracellular space] → Maltose 6'-phosphate [cytosol] + Pyruvate [cytosol]. Maltose transport via PEP:Pyr PTS, encoded by CHCC6086_ID_2_217 and CHCC6086_ID_2_218.
- H+ [extracellular space] + D-Mannose 1-phosphate [extracellular space] ⇌ H+ [cytosol] + D-Mannose 1-phosphate [cytosol]. MAN1P transport inout via proton symport, no gene assigned.
- Phosphoenolpyruvate [cytosol] + D-Mannose [extracellular space] → D-Mannose 6-phosphate [cytosol] + Pyruvate [cytosol]. D-mannose transport via PEP:Pyr PTS, encoded by (CHCC6086_ID_2_217 and CHCC6086_ID_2_218) or (CHCC6086_ID_19_20 and CHCC6086_ID_19_21 and CHCC6086_ID_19_22).
- ATP [cytosol] + H2O [cytosol] + L-Methionine [extracellular space] → ADP [cytosol] + H+ [cytosol] + L-Methionine [cytosol] + Phosphate [cytosol]. L-methionine transport via ABC system, encoded by (CHCC6086_ID_15_47 and CHCC6086_ID_15_48) or (CHCC6086_ID_15_44 and CHCC6086_ID_15_47 and CHCC6086_ID_15_48) or (CHCC6086_ID_3_81 and CHCC6086_ID_3_82 and CHCC6086_ID_3_83).
- ATP [cytosol] + H2O [cytosol] + L Methionine S oxide [extracellular space] → ADP [cytosol] + H+ [cytosol] + Phosphate [cytosol] + L Methionine S oxide [cytosol]. L methionine S oxide transport via ABC system, encoded by (CHCC6086_ID_15_47 and CHCC6086_ID_15_48) or (CHCC6086_ID_3_81 and CHCC6086_ID_3_82 and CHCC6086_ID_3_83).
- ATP [cytosol] + H2O [cytosol] + L methionine R oxide [extracellular space] → ADP [cytosol] + H+ [cytosol] + Phosphate [cytosol] + L methionine R oxide [cytosol]. L methionine R oxide transport via ABC system, encoded by (CHCC6086_ID_15_47 and CHCC6086_ID_15_48) or (CHCC6086_ID_3_81 and CHCC6086_ID_3_82 and CHCC6086_ID_3_83).
- ATP [cytosol] + H2O [cytosol] + Magnesium [extracellular space] → ADP [cytosol] + H+ [cytosol] + Magnesium [cytosol] + Phosphate [cytosol]. Magnesium transport via ABC system (EC 3.6.3.2), encoded by CHCC6086_ID_19_244.
- ATP [cytosol] + H2O [cytosol] + Mn2+ [extracellular space] → ADP [cytosol] + H+ [cytosol] + Mn2+ [cytosol] + Phosphate [cytosol]. Manganese transport via ABC system (EC 3.6.3.35), encoded by CHCC6086_ID_11_163 or CHCC6086_ID_11_297 or CHCC6086_ID_11_336 or (CHCC6086_ID_11_334 and CHCC6086_ID_11_335 and CHCC6086_ID_11_336).
- Phosphoenolpyruvate [cytosol] + D-Mannitol [extracellular space] → D-Mannitol 1-phosphate [cytosol] + Pyruvate [cytosol]. Mannitol transport via PEP:Pyr PTS, encoded by CHCC6086_ID_2_318 or CHCC6086_ID_2_320 or (CHCC6086_ID_2_217 and CHCC6086_ID_2_218 and CHCC6086_ID_2_320).
- H+ [extracellular space] + Mn2+ [extracellular space] → H+ [cytosol] + Mn2+ [cytosol]. Manganese transport in via proton symport, encoded by CHCC6086_ID_11_32 or CHCC6086_ID_1_4.
- ATP [cytosol] + H2O [cytosol] + Molybdate [extracellular space] → ADP [cytosol] + H+ [cytosol] + Molybdate [cytosol] + Phosphate [cytosol]. Molybdate transport via ABC system (EC 3.6.3.29), encoded by CHCC6086_ID_25_100.
- ATP [cytosol] + H2O [cytosol] + Methanesulfonate [extracellular space] → ADP [cytosol] + H+ [cytosol] + Methanesulfonate [cytosol] + Phosphate [cytosol]. Methanesulfonate transport via ABC system, no gene assigned.
- Sodium [cytosol] + 2 H+ [extracellular space] → 2 H+ [cytosol] + Sodium [extracellular space]. Sodium proton antiporter (H:NA is 2), encoded by CHCC6086_ID_11_243 or CHCC6086_ID_15_106 or CHCC6086_ID_1_7.
- Nitrite [cytosol] + Nitrate [extracellular space] → Nitrate [cytosol] + Nitrite [extracellular space]. Nitrate transport in via nitrite antiport, no gene assigned.
- H+ [periplasm] + Octadecanoate (n-C18:0) [periplasm] → H+ [cytosol] + Octadecanoate (n-C18:0) [cytosol]. Octadecanoate transport via proton symport, no gene assigned.
- H+ [periplasm] + Octadecenoate (n-C18:1) [periplasm] → H+ [cytosol] + Octadecenoate (n-C18:1) [cytosol]. Octadecenoate transport via proton symport, no gene assigned.
- H+ [extracellular space] + L-Phenylalanine [extracellular space] ⇌ H+ [cytosol] + L-Phenylalanine [cytosol]. L phenylalanine reversible transport via proton symport, encoded by CHCC6086_ID_23_43 or CHCC6086_ID_8_100.
- ATP [cytosol] + H2O [cytosol] + Phosphate [extracellular space] → ADP [cytosol] + H+ [cytosol] + 2 Phosphate [cytosol]. Phosphate transport via ABC system (EC 3.6.3.27), encoded by CHCC6086_ID_19_12 or (CHCC6086_ID_19_10 and CHCC6086_ID_19_12 and CHCC6086_ID_19_7 and CHCC6086_ID_19_9).
- ATP [cytosol] + H2O [cytosol] + L-Proline [extracellular space] → ADP [cytosol] + H+ [cytosol] + Phosphate [cytosol] + L-Proline [cytosol]. L-proline transport via ABC system, encoded by CHCC6086_ID_27_13 or (CHCC6086_ID_15_25 and CHCC6086_ID_3_54) or (CHCC6086_ID_19_275 and CHCC6086_ID_19_276) or (CHCC6086_ID_23_6 and CHCC6086_ID_23_7).
- ATP [cytosol] + H2O [cytosol] + Putrescine [extracellular space] → ADP [cytosol] + H+ [cytosol] + Phosphate [cytosol] + Putrescine [cytosol]. Putrescine transport via ABC system (EC 3.6.3.31), encoded by CHCC6086_ID_25_100.
- Putrescine [cytosol] + Agmatine [periplasm] ⇌ Agmatine [cytosol] + Putrescine [periplasm]. Agmatine/putrescine antiporter (periplasm), encoded by CHCC6086_ID_23_43.
- H+ [extracellular space] + Riboflavin [extracellular space] → H+ [cytosol] + Riboflavin [cytosol]. Riboflavin transport in via proton symport, encoded by CHCC6086_ID_11_270.
- Phosphoenolpyruvate [cytosol] + Salicin [extracellular space] → Pyruvate [cytosol] + Salicin 6-phosphate [cytosol]. Salicin transport via PEP:Pyr PTS, encoded by CHCC6086_ID_11_80 and CHCC6086_ID_2_217 and CHCC6086_ID_2_218.
- ATP [cytosol] + H2O [cytosol] + L-Serine [periplasm] → ADP [cytosol] + H+ [cytosol] + Phosphate [cytosol] + L-Serine [cytosol]. L-serine transport via ABC system (periplasm), encoded by CHCC6086_ID_8_96.
- H+ [extracellular space] + L-Serine [extracellular space] ⇌ H+ [cytosol] + L-Serine [cytosol]. L serine reversible transport via proton symport, encoded by CHCC6086_ID_15_82.
- H+ [extracellular space] + Sulfate [extracellular space] → H+ [cytosol] + Sulfate [cytosol]. Sulfate transport in via proton symport, encoded by CHCC6086_ID_2_282.
- ATP [cytosol] + H2O [cytosol] + Spermidine [extracellular space] → ADP [cytosol] + H+ [cytosol] + Phosphate [cytosol] + Spermidine [cytosol]. Spermidine transport via ABC system (EC 3.6.3.31), encoded by CHCC6086_ID_25_100 or (CHCC6086_ID_11_112 and CHCC6086_ID_11_113 and CHCC6086_ID_11_114 and CHCC6086_ID_11_115).
- Sulfur [extracellular space] ⇌ Sulfur [cytosol]. Sulfur diffusion, spontaneous (no gene).
- Phosphoenolpyruvate [cytosol] + Sucrose [extracellular space] → Pyruvate [cytosol] + Sucrose 6-phosphate [cytosol]. Sucrose transport via PEP:Pyr PTS, encoded by CHCC6086_ID_15_151 or (CHCC6086_ID_11_80 and CHCC6086_ID_2_217 and CHCC6086_ID_2_218) or (CHCC6086_ID_15_151 and CHCC6086_ID_2_217 and CHCC6086_ID_2_218).
- ATP [cytosol] + H2O [cytosol] + Sulfate [extracellular space] → ADP [cytosol] + H+ [cytosol] + Phosphate [cytosol] + Sulfate [cytosol]. Sulfate transport via ABC system (EC 3.6.3.25), encoded by CHCC6086_ID_32_8 or CHCC6086_ID_43_5.
- Phosphoenolpyruvate [cytosol] + Trehalose [extracellular space] → Pyruvate [cytosol] + Alpha,alpha'-Trehalose 6-phosphate [cytosol]. Trehalose transport via PEP:Pyr PTS (EC 2.7.1.69), encoded by CHCC6086_ID_2_217 and CHCC6086_ID_2_218.
- H+ [extracellular space] + L-Tryptophan [extracellular space] ⇌ H+ [cytosol] + L-Tryptophan [cytosol]. L tryptophan reversible transport via proton symport, encoded by CHCC6086_ID_8_100.
- ATP [cytosol] + H2O [cytosol] + Thiosulfate [extracellular space] → ADP [cytosol] + H+ [cytosol] + Phosphate [cytosol] + Thiosulfate [cytosol]. Thiosulfate transport via ABC system (EC 3.6.3.25), encoded by CHCC6086_ID_32_8 or CHCC6086_ID_43_5.
- H+ [periplasm] + Tetradecanoate (n-C14:0) [periplasm] → H+ [cytosol] + Tetradecanoate (n-C14:0) [cytosol]. Tetradecanoate transport via proton symport, no gene assigned.
- H+ [extracellular space] + L-Tyrosine [extracellular space] ⇌ H+ [cytosol] + L-Tyrosine [cytosol]. L tyrosine reversible transport via proton symport, encoded by CHCC6086_ID_23_43 or CHCC6086_ID_8_100.
- H+ [extracellular space] + Uracil [extracellular space] → H+ [cytosol] + Uracil [cytosol]. Uracil transport in via proton symport, encoded by CHCC6086_ID_19_123.
- H+ [extracellular space] + Urate [extracellular space] ⇌ H+ [cytosol] + Urate [cytosol]. Urate permease, encoded by CHCC6086_ID_11_95.
- ATP [cytosol] + H2O [cytosol] + L-Valine [extracellular space] → ADP [cytosol] + H+ [cytosol] + Phosphate [cytosol] + L-Valine [cytosol]. L-valine transport via ABC system, encoded by CHCC6086_ID_11_349 and CHCC6086_ID_2_264.
- H+ [extracellular space] + L-Valine [extracellular space] ⇌ H+ [cytosol] + L-Valine [cytosol]. L valine reversible transport via proton symport, encoded by CHCC6086_ID_19_113 or CHCC6086_ID_6_101.
- H+ [extracellular space] + Xanthine [extracellular space] → H+ [cytosol] + Xanthine [cytosol]. Xanthine transport in via proton symport, encoded by CHCC6086_ID_11_95.
- ATP [cytosol] + H2O [cytosol] + D-Xylose [extracellular space] → ADP [cytosol] + H+ [cytosol] + Phosphate [cytosol] + D-Xylose [cytosol]. D-xylose transport via ABC system, encoded by (CHCC6086_ID_11_347 and CHCC6086_ID_11_349) or (CHCC6086_ID_15_75 and CHCC6086_ID_7_1 and CHCC6086_ID_7_4).
- ATP [cytosol] + H2O [cytosol] + Xylan (4 backbone units, 1 glcur side chain) [extracellular space] → ADP [cytosol] + H+ [cytosol] + Phosphate [cytosol] + Xylan (4 backbone units, 1 glcur side chain) [cytosol]. Oligo-xylan ABC transport, encoded by CHCC6086_ID_15_75 and CHCC6086_ID_7_1 and CHCC6086_ID_7_4.
- H+ [extracellular space] + D-Xylose [extracellular space] → H+ [cytosol] + D-Xylose [cytosol]. D-xylose transport in via proton symport, encoded by CHCC6086_ID_19_225.
- ATP [cytosol] + H2O [cytosol] + R Acetoin [extracellular space] → ADP [cytosol] + H+ [cytosol] + Phosphate [cytosol] + R Acetoin [cytosol]. Acetoin transport via ABC system, encoded by CHCC6086_ID_37_16 and CHCC6086_ID_3_46 and CHCC6086_ID_6_71.
- ATP [cytosol] + H2O [cytosol] + R Acetoin [cytosol] → ADP [cytosol] + H+ [cytosol] + Phosphate [cytosol] + R Acetoin [extracellular space]. Acetoin efflux  via ABC system, encoded by CHCC6086_ID_37_16 and CHCC6086_ID_3_46 and CHCC6086_ID_6_71.
- ATP [cytosol] + Cu2+ [cytosol] + H2O [cytosol] → ADP [cytosol] + H+ [cytosol] + Phosphate [cytosol] + Cu2+ [extracellular space]. Copper export via ATPase (EC 3.6.3.4), encoded by CHCC6086_ID_1_176 or CHCC6086_ID_23_2 or CHCC6086_ID_23_22.
- ATP [cytosol] + H2O [cytosol] + Cu2+ [extracellular space] → ADP [cytosol] + Cu2+ [cytosol] + H+ [cytosol] + Phosphate [cytosol]. Copper transport via ABC system (EC 3.6.3.4), no gene assigned.
- ATP [cytosol] + H2O [cytosol] + D-Ribose [extracellular space] → ADP [cytosol] + H+ [cytosol] + Phosphate [cytosol] + D-Ribose [cytosol]. D-ribose transport via ABC system (EC 3.6.3.17), encoded by CHCC6086_ID_11_347 or CHCC6086_ID_11_348 or CHCC6086_ID_19_88 or CHCC6086_ID_20_23 or (CHCC6086_ID_19_88 and CHCC6086_ID_19_89 and CHCC6086_ID_19_90 and CHCC6086_ID_19_91).
- ATP [cytosol] + H2O [cytosol] + D-Ribose [cytosol] → ADP [cytosol] + H+ [cytosol] + Phosphate [cytosol] + D-Ribose [extracellular space]. D ribose transport out via ABC system, encoded by CHCC6086_ID_19_88 and CHCC6086_ID_19_89 and CHCC6086_ID_19_90 and CHCC6086_ID_19_91.
- Zinc [cytosol] + H+ [extracellular space] + Potassium [extracellular space] → H+ [cytosol] + Potassium [cytosol] + Zinc [extracellular space]. Zinc transport out via antiport, encoded by CHCC6086_ID_19_119.
- ATP [cytosol] + H2O [cytosol] + Zinc [extracellular space] → ADP [cytosol] + H+ [cytosol] + Phosphate [cytosol] + Zinc [cytosol]. Zinc transport via ABC system (EC 3.6.3.5), encoded by CHCC6086_ID_11_163 or CHCC6086_ID_11_297 or (CHCC6086_ID_11_334 and CHCC6086_ID_11_335 and CHCC6086_ID_11_336) or (CHCC6086_ID_1_217 and CHCC6086_ID_1_218 and CHCC6086_ID_1_219).

Genes: CHCC6086_ID_2_217, CHCC6086_ID_2_218, CHCC6086_ID_37_16, CHCC6086_ID_3_46, CHCC6086_ID_6_71, CHCC6086_ID_23_43, CHCC6086_ID_15_83, CHCC6086_ID_11_349, CHCC6086_ID_2_264, CHCC6086_ID_11_303, CHCC6086_ID_11_304, CHCC6086_ID_19_221, CHCC6086_ID_11_80, CHCC6086_ID_1_75, CHCC6086_ID_8_100, CHCC6086_ID_6_108, CHCC6086_ID_1_82, CHCC6086_ID_2_240, CHCC6086_ID_19_119, CHCC6086_ID_2_164, CHCC6086_ID_3_54, CHCC6086_ID_15_25, CHCC6086_ID_23_6, CHCC6086_ID_23_7, CHCC6086_ID_2_235, CHCC6086_ID_15_50, CHCC6086_ID_15_51, CHCC6086_ID_2_17, CHCC6086_ID_2_18, CHCC6086_ID_2_19, CHCC6086_ID_1_176, CHCC6086_ID_23_2, CHCC6086_ID_23_22, CHCC6086_ID_15_82, CHCC6086_ID_15_71, CHCC6086_ID_15_72, CHCC6086_ID_15_73, CHCC6086_ID_15_74, CHCC6086_ID_19_205, CHCC6086_ID_2_151, CHCC6086_ID_2_150, CHCC6086_ID_15_54, CHCC6086_ID_25_100, CHCC6086_ID_32_8, CHCC6086_ID_3_51, CHCC6086_ID_3_60, CHCC6086_ID_19_21, CHCC6086_ID_15_150, CHCC6086_ID_19_20, CHCC6086_ID_19_22, CHCC6086_ID_4_36, CHCC6086_ID_4_37, CHCC6086_ID_15_24, CHCC6086_ID_8_73, CHCC6086_ID_3_81, CHCC6086_ID_3_82, CHCC6086_ID_8_74, CHCC6086_ID_6_214, CHCC6086_ID_8_96, CHCC6086_ID_19_275, CHCC6086_ID_19_276, CHCC6086_ID_19_232, CHCC6086_ID_6_41, CHCC6086_ID_15_144, CHCC6086_ID_19_40, CHCC6086_ID_11_238, CHCC6086_ID_2_332, CHCC6086_ID_19_113, CHCC6086_ID_6_101, CHCC6086_ID_11_140, CHCC6086_ID_11_141, CHCC6086_ID_11_142, CHCC6086_ID_3_165, CHCC6086_ID_21_19, CHCC6086_ID_21_20, CHCC6086_ID_27_11, CHCC6086_ID_6_42, CHCC6086_ID_19_41, CHCC6086_ID_19_42, CHCC6086_ID_15_47, CHCC6086_ID_15_48, CHCC6086_ID_15_44, CHCC6086_ID_3_83, CHCC6086_ID_19_244, CHCC6086_ID_11_163, CHCC6086_ID_11_297, CHCC6086_ID_11_336, CHCC6086_ID_11_334, CHCC6086_ID_11_335, CHCC6086_ID_2_318, CHCC6086_ID_2_320, CHCC6086_ID_11_32, CHCC6086_ID_1_4, CHCC6086_ID_11_243, CHCC6086_ID_15_106, CHCC6086_ID_1_7, CHCC6086_ID_19_12, CHCC6086_ID_19_10, CHCC6086_ID_19_7, CHCC6086_ID_19_9, CHCC6086_ID_27_13, CHCC6086_ID_11_347, CHCC6086_ID_11_348, CHCC6086_ID_19_88, CHCC6086_ID_20_23, CHCC6086_ID_19_89, CHCC6086_ID_19_90, CHCC6086_ID_19_91, CHCC6086_ID_11_270, CHCC6086_ID_2_282, CHCC6086_ID_11_112, CHCC6086_ID_11_113, CHCC6086_ID_11_114, CHCC6086_ID_11_115, CHCC6086_ID_15_151, CHCC6086_ID_43_5, CHCC6086_ID_19_123, CHCC6086_ID_11_95, CHCC6086_ID_15_75, CHCC6086_ID_7_1, CHCC6086_ID_7_4, CHCC6086_ID_19_225, CHCC6086_ID_1_217, CHCC6086_ID_1_218, CHCC6086_ID_1_219